One subsystem of Model Exported from COBRA Toolbox (emilpaulitz/PCM), a genome-scale metabolic model of an organism or community that the file does not name: 5 reactions and 1 gene.

1. phosphatic acid phosphatase, EC 3.1.3.4
   H2O, water [chloroplast] + [GP1001] PA(16:0/16:0) [chloroplastMembrane] -> Orthophosphate [chloroplast] + [GL0201] DG(16:0/16:0) [chloroplastMembrane]
   Genes: ATZin9_5G64570
   Evidence: PMID 17652095
   KEGG R02239; MetaNetX MNXR147572

2. phosphatic acid phosphatase, EC 3.1.3.4
   H2O, water [chloroplast] + [GP1001] PA(18:1(9Z)/16:0), prokaryotic [chloroplastMembrane] -> Orthophosphate [chloroplast] + [GL0201] DG(18:1(9Z)/16:0), prokaryotic [chloroplastMembrane]
   Genes: ATZin9_5G64570
   Evidence: PMID 17652095
   KEGG R02239; MetaNetX MNXR147572

3. phosphatic acid phosphatase, EC 3.1.3.4
   H2O, water [chloroplast] + [GP1001] PA(16:0/18:2(9Z,12Z)), eukaryotic [chloroplastMembrane] -> Orthophosphate [chloroplast] + [GL0201] DG(16:0/18:2(9Z,12Z)), eukaryotic [chloroplastMembrane]
   Genes: ATZin9_5G64570
   Evidence: PMID 17652095
   KEGG R02239; MetaNetX MNXR147572

4. phosphatic acid phosphatase, EC 3.1.3.4
   H2O, water [chloroplast] + [GP1001] PA(18:2(9Z,12Z)/18:2(9Z,12Z)) [chloroplastMembrane] -> Orthophosphate [chloroplast] + [GL0201] DG(18:2(9Z,12Z)/18:2(9Z,12Z)) [chloroplastMembrane]
   Genes: ATZin9_5G64570
   Evidence: PMID 17652095
   KEGG R02239; MetaNetX MNXR147572

5. phosphatic acid phosphatase, EC 3.1.3.4
   H2O, water [chloroplast] + [GP1001] PA(18:1(9Z)_18:2(9Z,12Z)) [chloroplastMembrane] -> Orthophosphate [chloroplast] + [GL0201] DG(18:1(9Z)_18:2(9Z,12Z)) [chloroplastMembrane]
   Genes: ATZin9_5G64570
   Evidence: PMID 17652095
   KEGG R02239; MetaNetX MNXR147572

Subsystem: diacylglycerol synthesis, chloroplast